NparisiiERTm1 (maureencarey/paradigm): Glycerolipid metabolism
Organism: an organism or community that the file does not name
89 reactions and 7 genes.
The model file names no subsystems; reactions are grouped by the subsystem or pathway that their identifiers have in BiGG, VMH, KEGG or MetaCyc, so a group may be only a fragment of its pathway.

1. Glycerol dehydrogenase  NADP dependent (GLYCDy), EC 1.1.1.156
   Glycerol + NADP+ -> Dihydroxyacetone + H+ + NADPH  (cytosol)
   Genes: NEPG_00568-t26_1-p1

2. Delta5 desaturase (18:1(9Z)/18:3(5Z,9Z,12Z)) (DGTS) (DGTSD5DS1819Z1835Z9Z12Z)
   Diacylglyceryl-N,N,N-trimethylhomoserine (18:1(9Z)/18:2(9Z,12Z)) + 2 NADH + O2 -> Diacylglyceryl-N,N,N-trimethylhomoserine (18:1(9Z)/18:3(5Z,9Z,12Z)) + 2 H2O + 2 NAD+  (cytosol)
   Genes: NEPG_00838-t26_1-p1

3. Long-chain acyl-CoA synthetase (18:1(11Z)) (FACOAL18111Z)
   ATP + CoA + Octadecenoate (n-C18:1) -> AMP + (11Z)-octadecenoyl-coa + Diphosphate  (cytosol)
   Genes: NEPG_02049-t26_1-p1

4. 1-octadec-11-enoyl-sn-glycerol 3-phosphate O-acyltransferase ((11Z)-C18:1) (CoA substrate) (AGPATCOA18111Z18111Z)
   1-octadec-11-enoyl-sn-glycerol 3-phosphate + (11Z)-octadecenoyl-coa -> CoA + 1-(11Z)-octadecenoyl,2-(11Z)-octadecenoyl-sn-glycerol 3-phosphate  (cytosol)
   Genes: NEPG_00872-t26_1-p1

5. Phospholipid: diacylglycerol acyltransferase (18:1(11Z)) (PLDAGAT1819Z1819Z18111Z2)
   1,2-Diacyl-sn-glycerol (1,2-di-(9Z)-octadecenoyl, 18:1(9Z)/18:1(9Z)) + 1-(11Z)-octadecenoyl,2-(11Z)-octadecenoyl-sn-glycerol 3-phosphate -> 1-octadec-11-enoyl-sn-glycerol 3-phosphate + Triacylglycerol (18:1(9Z)/18:1(9Z)/18:1(11Z))  (cytosol)
   Genes: NEPG_01706-t26_1-p1

6. 1-octadec-11-enoyl-sn-glycerol 3-phosphate O-acyltransferase (n-C16:0) (CoA substrate) (AGPATCOA18111Z160)
   1-octadec-11-enoyl-sn-glycerol 3-phosphate + Palmitoyl-CoA (n-C16:0CoA) -> CoA + 1-(11Z)-octadecenoyl,2-hexadecanoyl-sn-glycerol 3-phosphate  (cytosol)
   Genes: NEPG_00872-t26_1-p1

7. Phospholipid: diacylglycerol acyltransferase (16:0) (PLDAGAT1601819Z1601)
   1,2-Diacyl-sn-glycerol (1-hexadecanoyl,2-(9Z)-octadecenoyl, 16:0/18:1(9Z)) + 1-(11Z)-octadecenoyl,2-hexadecanoyl-sn-glycerol 3-phosphate -> 1-octadec-11-enoyl-sn-glycerol 3-phosphate + Triacylglycerol (16:0/18:1(9Z)/16:0)  (cytosol)
   Genes: NEPG_01706-t26_1-p1

8. 1-octadec-11-enoyl-sn-glycerol 3-phosphate O-acyltransferase ((9Z)-C18:1) (CoA substrate) (AGPATCOA18111Z1819Z)
   1-octadec-11-enoyl-sn-glycerol 3-phosphate + (9Z)-octadecenoyl-coa -> CoA + 1-(11Z)-octadecenoyl,2-(9Z)-octadecenoyl-sn-glycerol 3-phosphate  (cytosol)
   Genes: NEPG_00872-t26_1-p1

9. Phospholipid: diacylglycerol acyltransferase (18:1(9Z)) (PLDAGAT1601819Z1819Z3)
   1,2-Diacyl-sn-glycerol (1-hexadecanoyl,2-(9Z)-octadecenoyl, 16:0/18:1(9Z)) + 1-(11Z)-octadecenoyl,2-(9Z)-octadecenoyl-sn-glycerol 3-phosphate -> 1-octadec-11-enoyl-sn-glycerol 3-phosphate + Triacylglycerol (16:0/18:1(9Z)/18:1(9Z))  (cytosol)
   Genes: NEPG_01706-t26_1-p1

10. Phospholipid: diacylglycerol acyltransferase (18:1(9Z)) (PLDAGAT1801819Z1819Z3)
   1,2-Diacyl-sn-glycerol (1-octadecanoyl,2-(9Z)-octadecenoyl, 18:0/18:1(9Z)) + 1-(11Z)-octadecenoyl,2-(9Z)-octadecenoyl-sn-glycerol 3-phosphate -> 1-octadec-11-enoyl-sn-glycerol 3-phosphate + Triacylglycerol (18:0/18:1(9Z)/18:1(9Z))  (cytosol)
   Genes: NEPG_01706-t26_1-p1

11. Phospholipid: diacylglycerol acyltransferase (18:1(9Z)) (PLDAGAT18111Z1819Z1819Z3)
   1,2-Diacyl-sn-glycerol (1-(11Z)-octadecenoyl,2-(9Z)-octadecenoyl, 18:1(11Z)/18:1(9Z)) + 1-(11Z)-octadecenoyl,2-(9Z)-octadecenoyl-sn-glycerol 3-phosphate -> 1-octadec-11-enoyl-sn-glycerol 3-phosphate + Triacylglycerol (18:1(11Z)/18:1(9Z)/18:1(9Z))  (cytosol)
   Genes: NEPG_01706-t26_1-p1

12. Phospholipid: diacylglycerol acyltransferase (18:1(9Z)) (PLDAGAT1819Z1819Z1819Z3)
   1,2-Diacyl-sn-glycerol (1,2-di-(9Z)-octadecenoyl, 18:1(9Z)/18:1(9Z)) + 1-(11Z)-octadecenoyl,2-(9Z)-octadecenoyl-sn-glycerol 3-phosphate -> 1-octadec-11-enoyl-sn-glycerol 3-phosphate + Triacylglycerol (18:1(9Z)/18:1(9Z)/18:1(9Z))  (cytosol)
   Genes: NEPG_01706-t26_1-p1

13. Phospholipid: diacylglycerol acyltransferase (18:1(9Z)) (PLDAGAT16018111Z1819Z3)
   1,2-Diacyl-sn-glycerol (1-hexadecanoyl,2-(11Z)-octadecenoyl, 16:0/18:1(11Z)) + 1-(11Z)-octadecenoyl,2-(9Z)-octadecenoyl-sn-glycerol 3-phosphate -> 1-octadec-11-enoyl-sn-glycerol 3-phosphate + Triacylglycerol (16:0/18:1(11Z)/18:1(9Z))  (cytosol)
   Genes: NEPG_01706-t26_1-p1

14. Phospholipid: diacylglycerol acyltransferase (18:1(9Z)) (PLDAGAT18111Z18111Z1819Z3)
   1,2-Diacyl-sn-glycerol (1,2-di-(11Z)-octadecenoyl, 18:1(11Z)/18:1(11Z)) + 1-(11Z)-octadecenoyl,2-(9Z)-octadecenoyl-sn-glycerol 3-phosphate -> 1-octadec-11-enoyl-sn-glycerol 3-phosphate + Triacylglycerol (18:1(11Z)/18:1(11Z)/18:1(9Z))  (cytosol)
   Genes: NEPG_01706-t26_1-p1

15. Phospholipid: diacylglycerol acyltransferase (18:1(9Z)) (PLDAGAT1819Z18111Z1819Z3)
   1,2-Diacyl-sn-glycerol (1-(9Z)-octadecenoyl,2-(11Z)-octadecenoyl, 18:1(9Z)/18:1(11Z)) + 1-(11Z)-octadecenoyl,2-(9Z)-octadecenoyl-sn-glycerol 3-phosphate -> 1-octadec-11-enoyl-sn-glycerol 3-phosphate + Triacylglycerol (18:1(9Z)/18:1(11Z)/18:1(9Z))  (cytosol)
   Genes: NEPG_01706-t26_1-p1

16. Phospholipid: diacylglycerol acyltransferase (16:0) (PLDAGAT18111Z1819Z1601)
   1,2-Diacyl-sn-glycerol (1-(11Z)-octadecenoyl,2-(9Z)-octadecenoyl, 18:1(11Z)/18:1(9Z)) + 1-(11Z)-octadecenoyl,2-hexadecanoyl-sn-glycerol 3-phosphate -> 1-octadec-11-enoyl-sn-glycerol 3-phosphate + Triacylglycerol (18:1(11Z)/18:1(9Z)/16:0)  (cytosol)
   Genes: NEPG_01706-t26_1-p1

17. Phospholipid: diacylglycerol acyltransferase (16:0) (PLDAGAT1819Z18111Z1601)
   1,2-Diacyl-sn-glycerol (1-(9Z)-octadecenoyl,2-(11Z)-octadecenoyl, 18:1(9Z)/18:1(11Z)) + 1-(11Z)-octadecenoyl,2-hexadecanoyl-sn-glycerol 3-phosphate -> 1-octadec-11-enoyl-sn-glycerol 3-phosphate + Triacylglycerol (18:1(9Z)/18:1(11Z)/16:0)  (cytosol)
   Genes: NEPG_01706-t26_1-p1

18. Phospholipid: diacylglycerol acyltransferase (16:0) (PLDAGAT16018111Z1601)
   1,2-Diacyl-sn-glycerol (1-hexadecanoyl,2-(11Z)-octadecenoyl, 16:0/18:1(11Z)) + 1-(11Z)-octadecenoyl,2-hexadecanoyl-sn-glycerol 3-phosphate -> 1-octadec-11-enoyl-sn-glycerol 3-phosphate + Triacylglycerol (16:0/18:1(11Z)/16:0)  (cytosol)
   Genes: NEPG_01706-t26_1-p1

19. Phospholipid: diacylglycerol acyltransferase (16:0) (PLDAGAT18111Z18111Z1601)
   1,2-Diacyl-sn-glycerol (1,2-di-(11Z)-octadecenoyl, 18:1(11Z)/18:1(11Z)) + 1-(11Z)-octadecenoyl,2-hexadecanoyl-sn-glycerol 3-phosphate -> 1-octadec-11-enoyl-sn-glycerol 3-phosphate + Triacylglycerol (18:1(11Z)/18:1(11Z)/16:0)  (cytosol)
   Genes: NEPG_01706-t26_1-p1

20. Phospholipid: diacylglycerol acyltransferase (16:0) (PLDAGAT1819Z1819Z1601)
   1,2-Diacyl-sn-glycerol (1,2-di-(9Z)-octadecenoyl, 18:1(9Z)/18:1(9Z)) + 1-(11Z)-octadecenoyl,2-hexadecanoyl-sn-glycerol 3-phosphate -> 1-octadec-11-enoyl-sn-glycerol 3-phosphate + Triacylglycerol (18:1(9Z)/18:1(9Z)/16:0)  (cytosol)
   Genes: NEPG_01706-t26_1-p1

21. Phospholipid: diacylglycerol acyltransferase (16:0) (PLDAGAT1801819Z1601)
   1,2-Diacyl-sn-glycerol (1-octadecanoyl,2-(9Z)-octadecenoyl, 18:0/18:1(9Z)) + 1-(11Z)-octadecenoyl,2-hexadecanoyl-sn-glycerol 3-phosphate -> 1-octadec-11-enoyl-sn-glycerol 3-phosphate + Triacylglycerol (18:0/18:1(9Z)/16:0)  (cytosol)
   Genes: NEPG_01706-t26_1-p1

22. Phospholipid: diacylglycerol acyltransferase (18:1(11Z)) (PLDAGAT1601819Z18111Z2)
   1,2-Diacyl-sn-glycerol (1-hexadecanoyl,2-(9Z)-octadecenoyl, 16:0/18:1(9Z)) + 1-(11Z)-octadecenoyl,2-(11Z)-octadecenoyl-sn-glycerol 3-phosphate -> 1-octadec-11-enoyl-sn-glycerol 3-phosphate + Triacylglycerol (16:0/18:1(9Z)/18:1(11Z))  (cytosol)
   Genes: NEPG_01706-t26_1-p1

23. Phospholipid: diacylglycerol acyltransferase (18:1(11Z)) (PLDAGAT18111Z18111Z18111Z2)
   1,2-Diacyl-sn-glycerol (1,2-di-(11Z)-octadecenoyl, 18:1(11Z)/18:1(11Z)) + 1-(11Z)-octadecenoyl,2-(11Z)-octadecenoyl-sn-glycerol 3-phosphate -> 1-octadec-11-enoyl-sn-glycerol 3-phosphate + Triacylglycerol (18:1(11Z)/18:1(11Z)/18:1(11Z))  (cytosol)
   Genes: NEPG_01706-t26_1-p1

24. Phospholipid: diacylglycerol acyltransferase (18:1(11Z)) (PLDAGAT16018111Z18111Z2)
   1,2-Diacyl-sn-glycerol (1-hexadecanoyl,2-(11Z)-octadecenoyl, 16:0/18:1(11Z)) + 1-(11Z)-octadecenoyl,2-(11Z)-octadecenoyl-sn-glycerol 3-phosphate -> 1-octadec-11-enoyl-sn-glycerol 3-phosphate + Triacylglycerol (16:0/18:1(11Z)/18:1(11Z))  (cytosol)
   Genes: NEPG_01706-t26_1-p1

25. Phospholipid: diacylglycerol acyltransferase (18:1(11Z)) (PLDAGAT18111Z1819Z18111Z2)
   1,2-Diacyl-sn-glycerol (1-(11Z)-octadecenoyl,2-(9Z)-octadecenoyl, 18:1(11Z)/18:1(9Z)) + 1-(11Z)-octadecenoyl,2-(11Z)-octadecenoyl-sn-glycerol 3-phosphate -> 1-octadec-11-enoyl-sn-glycerol 3-phosphate + Triacylglycerol (18:1(11Z)/18:1(9Z)/18:1(11Z))  (cytosol)
   Genes: NEPG_01706-t26_1-p1

26. Phospholipid: diacylglycerol acyltransferase (18:1(11Z)) (PLDAGAT1801819Z18111Z2)
   1,2-Diacyl-sn-glycerol (1-octadecanoyl,2-(9Z)-octadecenoyl, 18:0/18:1(9Z)) + 1-(11Z)-octadecenoyl,2-(11Z)-octadecenoyl-sn-glycerol 3-phosphate -> 1-octadec-11-enoyl-sn-glycerol 3-phosphate + Triacylglycerol (18:0/18:1(9Z)/18:1(11Z))  (cytosol)
   Genes: NEPG_01706-t26_1-p1

27. Phospholipid: diacylglycerol acyltransferase (18:1(11Z)) (PLDAGAT1819Z18111Z18111Z2)
   1,2-Diacyl-sn-glycerol (1-(9Z)-octadecenoyl,2-(11Z)-octadecenoyl, 18:1(9Z)/18:1(11Z)) + 1-(11Z)-octadecenoyl,2-(11Z)-octadecenoyl-sn-glycerol 3-phosphate -> 1-octadec-11-enoyl-sn-glycerol 3-phosphate + Triacylglycerol (18:1(9Z)/18:1(11Z)/18:1(11Z))  (cytosol)
   Genes: NEPG_01706-t26_1-p1

28. 1-octadec-9-enoyl-sn-glycerol 3-phosphateO-acyltransferase ((11Z)-C18:1) (CoA substrate) (AGPATCOA1819Z18111Z)
   1-octadec-9-enoyl-sn-glycerol 3-phosphate + (11Z)-octadecenoyl-coa -> CoA + 1-(9Z)-octadecenoyl,2-(11Z)-octadecenoyl-sn-glycerol 3-phosphate  (cytosol)
   Genes: NEPG_00872-t26_1-p1

29. Phospholipid: diacylglycerol acyltransferase (18:1(11Z)) (PLDAGAT1819Z1819Z18111Z3)
   1,2-Diacyl-sn-glycerol (1,2-di-(9Z)-octadecenoyl, 18:1(9Z)/18:1(9Z)) + 1-(9Z)-octadecenoyl,2-(11Z)-octadecenoyl-sn-glycerol 3-phosphate -> 1-octadec-9-enoyl-sn-glycerol 3-phosphate + Triacylglycerol (18:1(9Z)/18:1(9Z)/18:1(11Z))  (cytosol)
   Genes: NEPG_01706-t26_1-p1

30. 1-octadec-9-enoyl-sn-glycerol 3-phosphateO-acyltransferase (n-C16:0) (CoA substrate) (AGPATCOA1819Z160)
   1-octadec-9-enoyl-sn-glycerol 3-phosphate + Palmitoyl-CoA (n-C16:0CoA) -> CoA + 1-(9Z)-octadecenoyl,2-hexadecanoyl-sn-glycerol 3-phosphate  (cytosol)
   Genes: NEPG_00872-t26_1-p1

31. Phospholipid: diacylglycerol acyltransferase (16:0) (PLDAGAT18111Z1819Z1602)
   1,2-Diacyl-sn-glycerol (1-(11Z)-octadecenoyl,2-(9Z)-octadecenoyl, 18:1(11Z)/18:1(9Z)) + 1-(9Z)-octadecenoyl,2-hexadecanoyl-sn-glycerol 3-phosphate -> 1-octadec-9-enoyl-sn-glycerol 3-phosphate + Triacylglycerol (18:1(11Z)/18:1(9Z)/16:0)  (cytosol)
   Genes: NEPG_01706-t26_1-p1

32. 1-octadec-9-enoyl-sn-glycerol 3-phosphateO-acyltransferase ((9Z)-C18:1) (CoA substrate) (AGPATCOA1819Z1819Z)
   1-octadec-9-enoyl-sn-glycerol 3-phosphate + (9Z)-octadecenoyl-coa -> CoA + 1,2-di-(9Z)-octadecenoyl-sn-glycerol 3-phosphate  (cytosol)
   Genes: NEPG_00872-t26_1-p1

33. Phospholipid: diacylglycerol acyltransferase (18:1(9Z)) (PLDAGAT16018111Z1819Z4)
   1,2-Diacyl-sn-glycerol (1-hexadecanoyl,2-(11Z)-octadecenoyl, 16:0/18:1(11Z)) + 1,2-di-(9Z)-octadecenoyl-sn-glycerol 3-phosphate -> 1-octadec-9-enoyl-sn-glycerol 3-phosphate + Triacylglycerol (16:0/18:1(11Z)/18:1(9Z))  (cytosol)
   Genes: NEPG_01706-t26_1-p1

34. Phospholipid: diacylglycerol acyltransferase (18:1(9Z)) (PLDAGAT1601819Z1819Z4)
   1,2-Diacyl-sn-glycerol (1-hexadecanoyl,2-(9Z)-octadecenoyl, 16:0/18:1(9Z)) + 1,2-di-(9Z)-octadecenoyl-sn-glycerol 3-phosphate -> 1-octadec-9-enoyl-sn-glycerol 3-phosphate + Triacylglycerol (16:0/18:1(9Z)/18:1(9Z))  (cytosol)
   Genes: NEPG_01706-t26_1-p1

35. Phospholipid: diacylglycerol acyltransferase (18:1(9Z)) (PLDAGAT1819Z18111Z1819Z4)
   1,2-Diacyl-sn-glycerol (1-(9Z)-octadecenoyl,2-(11Z)-octadecenoyl, 18:1(9Z)/18:1(11Z)) + 1,2-di-(9Z)-octadecenoyl-sn-glycerol 3-phosphate -> 1-octadec-9-enoyl-sn-glycerol 3-phosphate + Triacylglycerol (18:1(9Z)/18:1(11Z)/18:1(9Z))  (cytosol)
   Genes: NEPG_01706-t26_1-p1

36. Phospholipid: diacylglycerol acyltransferase (18:1(9Z)) (PLDAGAT18111Z18111Z1819Z4)
   1,2-Diacyl-sn-glycerol (1,2-di-(11Z)-octadecenoyl, 18:1(11Z)/18:1(11Z)) + 1,2-di-(9Z)-octadecenoyl-sn-glycerol 3-phosphate -> 1-octadec-9-enoyl-sn-glycerol 3-phosphate + Triacylglycerol (18:1(11Z)/18:1(11Z)/18:1(9Z))  (cytosol)
   Genes: NEPG_01706-t26_1-p1

37. Phospholipid: diacylglycerol acyltransferase (18:1(9Z)) (PLDAGAT18111Z1819Z1819Z4)
   1,2-Diacyl-sn-glycerol (1-(11Z)-octadecenoyl,2-(9Z)-octadecenoyl, 18:1(11Z)/18:1(9Z)) + 1,2-di-(9Z)-octadecenoyl-sn-glycerol 3-phosphate -> 1-octadec-9-enoyl-sn-glycerol 3-phosphate + Triacylglycerol (18:1(11Z)/18:1(9Z)/18:1(9Z))  (cytosol)
   Genes: NEPG_01706-t26_1-p1

38. Phospholipid: diacylglycerol acyltransferase (18:1(9Z)) (PLDAGAT1819Z1819Z1819Z4)
   1,2-Diacyl-sn-glycerol (1,2-di-(9Z)-octadecenoyl, 18:1(9Z)/18:1(9Z)) + 1,2-di-(9Z)-octadecenoyl-sn-glycerol 3-phosphate -> 1-octadec-9-enoyl-sn-glycerol 3-phosphate + Triacylglycerol (18:1(9Z)/18:1(9Z)/18:1(9Z))  (cytosol)
   Genes: NEPG_01706-t26_1-p1

39. Phospholipid: diacylglycerol acyltransferase (18:1(9Z)) (PLDAGAT1801819Z1819Z4)
   1,2-Diacyl-sn-glycerol (1-octadecanoyl,2-(9Z)-octadecenoyl, 18:0/18:1(9Z)) + 1,2-di-(9Z)-octadecenoyl-sn-glycerol 3-phosphate -> 1-octadec-9-enoyl-sn-glycerol 3-phosphate + Triacylglycerol (18:0/18:1(9Z)/18:1(9Z))  (cytosol)
   Genes: NEPG_01706-t26_1-p1

40. Phospholipid: diacylglycerol acyltransferase (16:0) (PLDAGAT16018111Z1602)
   1,2-Diacyl-sn-glycerol (1-hexadecanoyl,2-(11Z)-octadecenoyl, 16:0/18:1(11Z)) + 1-(9Z)-octadecenoyl,2-hexadecanoyl-sn-glycerol 3-phosphate -> 1-octadec-9-enoyl-sn-glycerol 3-phosphate + Triacylglycerol (16:0/18:1(11Z)/16:0)  (cytosol)
   Genes: NEPG_01706-t26_1-p1

41. Phospholipid: diacylglycerol acyltransferase (16:0) (PLDAGAT1819Z18111Z1602)
   1,2-Diacyl-sn-glycerol (1-(9Z)-octadecenoyl,2-(11Z)-octadecenoyl, 18:1(9Z)/18:1(11Z)) + 1-(9Z)-octadecenoyl,2-hexadecanoyl-sn-glycerol 3-phosphate -> 1-octadec-9-enoyl-sn-glycerol 3-phosphate + Triacylglycerol (18:1(9Z)/18:1(11Z)/16:0)  (cytosol)
   Genes: NEPG_01706-t26_1-p1

42. Phospholipid: diacylglycerol acyltransferase (16:0) (PLDAGAT1601819Z1602)
   1,2-Diacyl-sn-glycerol (1-hexadecanoyl,2-(9Z)-octadecenoyl, 16:0/18:1(9Z)) + 1-(9Z)-octadecenoyl,2-hexadecanoyl-sn-glycerol 3-phosphate -> 1-octadec-9-enoyl-sn-glycerol 3-phosphate + Triacylglycerol (16:0/18:1(9Z)/16:0)  (cytosol)
   Genes: NEPG_01706-t26_1-p1

43. Phospholipid: diacylglycerol acyltransferase (16:0) (PLDAGAT1801819Z1602)
   1,2-Diacyl-sn-glycerol (1-octadecanoyl,2-(9Z)-octadecenoyl, 18:0/18:1(9Z)) + 1-(9Z)-octadecenoyl,2-hexadecanoyl-sn-glycerol 3-phosphate -> 1-octadec-9-enoyl-sn-glycerol 3-phosphate + Triacylglycerol (18:0/18:1(9Z)/16:0)  (cytosol)
   Genes: NEPG_01706-t26_1-p1

44. Phospholipid: diacylglycerol acyltransferase (16:0) (PLDAGAT18111Z18111Z1602)
   1,2-Diacyl-sn-glycerol (1,2-di-(11Z)-octadecenoyl, 18:1(11Z)/18:1(11Z)) + 1-(9Z)-octadecenoyl,2-hexadecanoyl-sn-glycerol 3-phosphate -> 1-octadec-9-enoyl-sn-glycerol 3-phosphate + Triacylglycerol (18:1(11Z)/18:1(11Z)/16:0)  (cytosol)
   Genes: NEPG_01706-t26_1-p1

45. Phospholipid: diacylglycerol acyltransferase (16:0) (PLDAGAT1819Z1819Z1602)
   1,2-Diacyl-sn-glycerol (1,2-di-(9Z)-octadecenoyl, 18:1(9Z)/18:1(9Z)) + 1-(9Z)-octadecenoyl,2-hexadecanoyl-sn-glycerol 3-phosphate -> 1-octadec-9-enoyl-sn-glycerol 3-phosphate + Triacylglycerol (18:1(9Z)/18:1(9Z)/16:0)  (cytosol)
   Genes: NEPG_01706-t26_1-p1

46. Phospholipid: diacylglycerol acyltransferase (18:1(11Z)) (PLDAGAT1601819Z18111Z3)
   1,2-Diacyl-sn-glycerol (1-hexadecanoyl,2-(9Z)-octadecenoyl, 16:0/18:1(9Z)) + 1-(9Z)-octadecenoyl,2-(11Z)-octadecenoyl-sn-glycerol 3-phosphate -> 1-octadec-9-enoyl-sn-glycerol 3-phosphate + Triacylglycerol (16:0/18:1(9Z)/18:1(11Z))  (cytosol)
   Genes: NEPG_01706-t26_1-p1

47. Phospholipid: diacylglycerol acyltransferase (18:1(11Z)) (PLDAGAT18111Z1819Z18111Z3)
   1,2-Diacyl-sn-glycerol (1-(11Z)-octadecenoyl,2-(9Z)-octadecenoyl, 18:1(11Z)/18:1(9Z)) + 1-(9Z)-octadecenoyl,2-(11Z)-octadecenoyl-sn-glycerol 3-phosphate -> 1-octadec-9-enoyl-sn-glycerol 3-phosphate + Triacylglycerol (18:1(11Z)/18:1(9Z)/18:1(11Z))  (cytosol)
   Genes: NEPG_01706-t26_1-p1

48. Phospholipid: diacylglycerol acyltransferase (18:1(11Z)) (PLDAGAT1819Z18111Z18111Z3)
   1,2-Diacyl-sn-glycerol (1-(9Z)-octadecenoyl,2-(11Z)-octadecenoyl, 18:1(9Z)/18:1(11Z)) + 1-(9Z)-octadecenoyl,2-(11Z)-octadecenoyl-sn-glycerol 3-phosphate -> 1-octadec-9-enoyl-sn-glycerol 3-phosphate + Triacylglycerol (18:1(9Z)/18:1(11Z)/18:1(11Z))  (cytosol)
   Genes: NEPG_01706-t26_1-p1

49. Phospholipid: diacylglycerol acyltransferase (18:1(11Z)) (PLDAGAT16018111Z18111Z3)
   1,2-Diacyl-sn-glycerol (1-hexadecanoyl,2-(11Z)-octadecenoyl, 16:0/18:1(11Z)) + 1-(9Z)-octadecenoyl,2-(11Z)-octadecenoyl-sn-glycerol 3-phosphate -> 1-octadec-9-enoyl-sn-glycerol 3-phosphate + Triacylglycerol (16:0/18:1(11Z)/18:1(11Z))  (cytosol)
   Genes: NEPG_01706-t26_1-p1

50. Phospholipid: diacylglycerol acyltransferase (18:1(11Z)) (PLDAGAT1801819Z18111Z3)
   1,2-Diacyl-sn-glycerol (1-octadecanoyl,2-(9Z)-octadecenoyl, 18:0/18:1(9Z)) + 1-(9Z)-octadecenoyl,2-(11Z)-octadecenoyl-sn-glycerol 3-phosphate -> 1-octadec-9-enoyl-sn-glycerol 3-phosphate + Triacylglycerol (18:0/18:1(9Z)/18:1(11Z))  (cytosol)
   Genes: NEPG_01706-t26_1-p1

51. Phospholipid: diacylglycerol acyltransferase (18:1(11Z)) (PLDAGAT18111Z18111Z18111Z3)
   1,2-Diacyl-sn-glycerol (1,2-di-(11Z)-octadecenoyl, 18:1(11Z)/18:1(11Z)) + 1-(9Z)-octadecenoyl,2-(11Z)-octadecenoyl-sn-glycerol 3-phosphate -> 1-octadec-9-enoyl-sn-glycerol 3-phosphate + Triacylglycerol (18:1(11Z)/18:1(11Z)/18:1(11Z))  (cytosol)
   Genes: NEPG_01706-t26_1-p1

52. Glycerol-3-phosphate: acyl-coa acyltransferase (18:1(11Z)) (G3PAT181_1)
   Glycerol 3-phosphate + (11Z)-octadecenoyl-coa -> 1-octadec-11-enoyl-sn-glycerol 3-phosphate + CoA  (cytosol)
   Genes: NEPG_02396-t26_1-p1

53. 1-hexadecanoyl-sn-glycerol 3-phosphate O-acyltransferase ((11Z)-C18:1) (CoA substrate) (AGPATCOA16018111Z)
   1-hexadecanoyl-sn-glycerol 3-phosphate + (11Z)-octadecenoyl-coa -> CoA + 1-hexadecanoyl,2-(11Z)-octadecenoyl-sn-glycerol 3-phosphate  (cytosol)
   Genes: NEPG_00872-t26_1-p1

54. Phospholipid: diacylglycerol acyltransferase (18:1(11Z)) (PLDAGAT1601819Z18111Z1)
   1,2-Diacyl-sn-glycerol (1-hexadecanoyl,2-(9Z)-octadecenoyl, 16:0/18:1(9Z)) + 1-hexadecanoyl,2-(11Z)-octadecenoyl-sn-glycerol 3-phosphate -> 1-hexadecanoyl-sn-glycerol 3-phosphate + Triacylglycerol (16:0/18:1(9Z)/18:1(11Z))  (cytosol)
   Genes: NEPG_01706-t26_1-p1

55. 1-hexadecanoyl-sn-glycerol 3-phosphate O-acyltransferase ((9Z)-C18:1) (CoA substrate) (AGPATCOA1601819Z)
   1-hexadecanoyl-sn-glycerol 3-phosphate + (9Z)-octadecenoyl-coa -> CoA + 1-hexadecanoyl,2-(9Z)-octadecenoyl-sn-glycerol 3-phosphate  (cytosol)
   Genes: NEPG_00872-t26_1-p1

56. Phospholipid: diacylglycerol acyltransferase (18:1(9Z)) (PLDAGAT1819Z18111Z1819Z1)
   1,2-Diacyl-sn-glycerol (1-(9Z)-octadecenoyl,2-(11Z)-octadecenoyl, 18:1(9Z)/18:1(11Z)) + 1-hexadecanoyl,2-(9Z)-octadecenoyl-sn-glycerol 3-phosphate -> 1-hexadecanoyl-sn-glycerol 3-phosphate + Triacylglycerol (18:1(9Z)/18:1(11Z)/18:1(9Z))  (cytosol)
   Genes: NEPG_01706-t26_1-p1

57. Phospholipid: diacylglycerol acyltransferase (18:1(9Z)) (PLDAGAT18111Z1819Z1819Z1)
   1,2-Diacyl-sn-glycerol (1-(11Z)-octadecenoyl,2-(9Z)-octadecenoyl, 18:1(11Z)/18:1(9Z)) + 1-hexadecanoyl,2-(9Z)-octadecenoyl-sn-glycerol 3-phosphate -> 1-hexadecanoyl-sn-glycerol 3-phosphate + Triacylglycerol (18:1(11Z)/18:1(9Z)/18:1(9Z))  (cytosol)
   Genes: NEPG_01706-t26_1-p1

58. Phospholipid: diacylglycerol acyltransferase (18:1(9Z)) (PLDAGAT1819Z1819Z1819Z1)
   1,2-Diacyl-sn-glycerol (1,2-di-(9Z)-octadecenoyl, 18:1(9Z)/18:1(9Z)) + 1-hexadecanoyl,2-(9Z)-octadecenoyl-sn-glycerol 3-phosphate -> 1-hexadecanoyl-sn-glycerol 3-phosphate + Triacylglycerol (18:1(9Z)/18:1(9Z)/18:1(9Z))  (cytosol)
   Genes: NEPG_01706-t26_1-p1

59. Phospholipid: diacylglycerol acyltransferase (18:1(9Z)) (PLDAGAT16018111Z1819Z1)
   1,2-Diacyl-sn-glycerol (1-hexadecanoyl,2-(11Z)-octadecenoyl, 16:0/18:1(11Z)) + 1-hexadecanoyl,2-(9Z)-octadecenoyl-sn-glycerol 3-phosphate -> 1-hexadecanoyl-sn-glycerol 3-phosphate + Triacylglycerol (16:0/18:1(11Z)/18:1(9Z))  (cytosol)
   Genes: NEPG_01706-t26_1-p1

60. Phospholipid: diacylglycerol acyltransferase (18:1(9Z)) (PLDAGAT1601819Z1819Z1)
   1,2-Diacyl-sn-glycerol (1-hexadecanoyl,2-(9Z)-octadecenoyl, 16:0/18:1(9Z)) + 1-hexadecanoyl,2-(9Z)-octadecenoyl-sn-glycerol 3-phosphate -> 1-hexadecanoyl-sn-glycerol 3-phosphate + Triacylglycerol (16:0/18:1(9Z)/18:1(9Z))  (cytosol)
   Genes: NEPG_01706-t26_1-p1

61. Phospholipid: diacylglycerol acyltransferase (18:1(9Z)) (PLDAGAT1801819Z1819Z1)
   1,2-Diacyl-sn-glycerol (1-octadecanoyl,2-(9Z)-octadecenoyl, 18:0/18:1(9Z)) + 1-hexadecanoyl,2-(9Z)-octadecenoyl-sn-glycerol 3-phosphate -> 1-hexadecanoyl-sn-glycerol 3-phosphate + Triacylglycerol (18:0/18:1(9Z)/18:1(9Z))  (cytosol)
   Genes: NEPG_01706-t26_1-p1

62. Phospholipid: diacylglycerol acyltransferase (18:1(9Z)) (PLDAGAT18111Z18111Z1819Z1)
   1,2-Diacyl-sn-glycerol (1,2-di-(11Z)-octadecenoyl, 18:1(11Z)/18:1(11Z)) + 1-hexadecanoyl,2-(9Z)-octadecenoyl-sn-glycerol 3-phosphate -> 1-hexadecanoyl-sn-glycerol 3-phosphate + Triacylglycerol (18:1(11Z)/18:1(11Z)/18:1(9Z))  (cytosol)
   Genes: NEPG_01706-t26_1-p1

63. Phospholipid: diacylglycerol acyltransferase (18:1(11Z)) (PLDAGAT18111Z1819Z18111Z1)
   1,2-Diacyl-sn-glycerol (1-(11Z)-octadecenoyl,2-(9Z)-octadecenoyl, 18:1(11Z)/18:1(9Z)) + 1-hexadecanoyl,2-(11Z)-octadecenoyl-sn-glycerol 3-phosphate -> 1-hexadecanoyl-sn-glycerol 3-phosphate + Triacylglycerol (18:1(11Z)/18:1(9Z)/18:1(11Z))  (cytosol)
   Genes: NEPG_01706-t26_1-p1

64. Phospholipid: diacylglycerol acyltransferase (18:1(11Z)) (PLDAGAT1819Z1819Z18111Z1)
   1,2-Diacyl-sn-glycerol (1,2-di-(9Z)-octadecenoyl, 18:1(9Z)/18:1(9Z)) + 1-hexadecanoyl,2-(11Z)-octadecenoyl-sn-glycerol 3-phosphate -> 1-hexadecanoyl-sn-glycerol 3-phosphate + Triacylglycerol (18:1(9Z)/18:1(9Z)/18:1(11Z))  (cytosol)
   Genes: NEPG_01706-t26_1-p1

65. Phospholipid: diacylglycerol acyltransferase (18:1(11Z)) (PLDAGAT1801819Z18111Z1)
   1,2-Diacyl-sn-glycerol (1-octadecanoyl,2-(9Z)-octadecenoyl, 18:0/18:1(9Z)) + 1-hexadecanoyl,2-(11Z)-octadecenoyl-sn-glycerol 3-phosphate -> 1-hexadecanoyl-sn-glycerol 3-phosphate + Triacylglycerol (18:0/18:1(9Z)/18:1(11Z))  (cytosol)
   Genes: NEPG_01706-t26_1-p1

66. Phospholipid: diacylglycerol acyltransferase (18:1(11Z)) (PLDAGAT16018111Z18111Z1)
   1,2-Diacyl-sn-glycerol (1-hexadecanoyl,2-(11Z)-octadecenoyl, 16:0/18:1(11Z)) + 1-hexadecanoyl,2-(11Z)-octadecenoyl-sn-glycerol 3-phosphate -> 1-hexadecanoyl-sn-glycerol 3-phosphate + Triacylglycerol (16:0/18:1(11Z)/18:1(11Z))  (cytosol)
   Genes: NEPG_01706-t26_1-p1

67. Phospholipid: diacylglycerol acyltransferase (18:1(11Z)) (PLDAGAT1819Z18111Z18111Z1)
   1,2-Diacyl-sn-glycerol (1-(9Z)-octadecenoyl,2-(11Z)-octadecenoyl, 18:1(9Z)/18:1(11Z)) + 1-hexadecanoyl,2-(11Z)-octadecenoyl-sn-glycerol 3-phosphate -> 1-hexadecanoyl-sn-glycerol 3-phosphate + Triacylglycerol (18:1(9Z)/18:1(11Z)/18:1(11Z))  (cytosol)
   Genes: NEPG_01706-t26_1-p1

68. Phospholipid: diacylglycerol acyltransferase (18:1(11Z)) (PLDAGAT18111Z18111Z18111Z1)
   1,2-Diacyl-sn-glycerol (1,2-di-(11Z)-octadecenoyl, 18:1(11Z)/18:1(11Z)) + 1-hexadecanoyl,2-(11Z)-octadecenoyl-sn-glycerol 3-phosphate -> 1-hexadecanoyl-sn-glycerol 3-phosphate + Triacylglycerol (18:1(11Z)/18:1(11Z)/18:1(11Z))  (cytosol)
   Genes: NEPG_01706-t26_1-p1

69. Delta5 desaturase (18:2(9Z,12Z)/18:3(5Z,9Z,12Z)) (DGTSD5DS1829Z12Z1835Z9Z12Z)
   Diacylglyceryl-N,N,N-trimethylhomoserine (18:2(9Z,12Z)/18:2(9Z,12Z)) + 2 NADH + O2 -> Diacylglyceryl-N,N,N-trimethylhomoserine (18:2(9Z,12Z)/18:3(5Z,9Z,12Z)) + 2 H2O + 2 NAD+  (cytosol)
   Genes: NEPG_00838-t26_1-p1

70. Glycerol-3-phosphate: acyl-coa acyltransferase (16:0) (G3PAT160_1), EC 2.3.1.15
   Glycerol 3-phosphate + Palmitoyl-CoA (n-C16:0CoA) -> 1-hexadecanoyl-sn-glycerol 3-phosphate + CoA  (cytosol)
   Genes: NEPG_02396-t26_1-p1

71. Delta5 desaturase (18:1(9Z)/18:3(5Z,9Z,12Z)) (PE) (PED5DS1819Z1835Z9Z12Z)
   2 NADH + O2 + Phosphatidylethanolamine (18:1(9Z)/18:2(9Z,12Z)) -> 2 H2O + 2 NAD+ + Phosphatidylethanolamine (18:1(9Z)/18:3(5Z,9Z,12Z))  (cytosol)
   Genes: NEPG_00838-t26_1-p1

72. Phosphatidylcholine diacylglycerol acyltransferase (PCDAGAT)
   1 2 Diacylglycerol yeast specific + Phosphatidylcholine yeast specific -> 1 Acyl sn glycerol 3 phosphocholine yeast specific + Triglyceride yeast specific  (cytosol)
   Genes: NEPG_01706-t26_1-p1

73. Long-chain acyl-CoA synthetase (18:1(9Z)) (FACOAL181_1)
   ATP + CoA + Octadecenoate (18:1(9Z)) -> AMP + (9Z)-octadecenoyl-coa + Diphosphate  (cytosol)
   Genes: NEPG_02049-t26_1-p1

74. Glycerol-3-phosphate: acyl-coa acyltransferase (18:1(9Z)) (G3PAT1819Z)
   Glycerol 3-phosphate + (9Z)-octadecenoyl-coa -> 1-octadec-9-enoyl-sn-glycerol 3-phosphate + CoA  (cytosol)
   Genes: NEPG_02396-t26_1-p1

75. 1-octadecanoyl-sn-glycerol 3-phosphate O-acyltransferase ((9Z)-C18:1) (CoA substrate) (AGPATCOA1801819Z)
   1-octadecanoyl-sn-glycerol 3-phosphate + (9Z)-octadecenoyl-coa -> CoA + 1-octadecanoyl,2-(9Z)-octadecenoyl-sn-glycerol 3-phosphate  (cytosol)
   Genes: NEPG_00872-t26_1-p1

76. Phospholipid: diacylglycerol acyltransferase (18:1(9Z)) (PLDAGAT16018111Z1819Z2)
   1,2-Diacyl-sn-glycerol (1-hexadecanoyl,2-(11Z)-octadecenoyl, 16:0/18:1(11Z)) + 1-octadecanoyl,2-(9Z)-octadecenoyl-sn-glycerol 3-phosphate -> 1-octadecanoyl-sn-glycerol 3-phosphate + Triacylglycerol (16:0/18:1(11Z)/18:1(9Z))  (cytosol)
   Genes: NEPG_01706-t26_1-p1

77. Phospholipid: diacylglycerol acyltransferase (18:1(9Z)) (PLDAGAT1819Z18111Z1819Z2)
   1,2-Diacyl-sn-glycerol (1-(9Z)-octadecenoyl,2-(11Z)-octadecenoyl, 18:1(9Z)/18:1(11Z)) + 1-octadecanoyl,2-(9Z)-octadecenoyl-sn-glycerol 3-phosphate -> 1-octadecanoyl-sn-glycerol 3-phosphate + Triacylglycerol (18:1(9Z)/18:1(11Z)/18:1(9Z))  (cytosol)
   Genes: NEPG_01706-t26_1-p1

78. Phospholipid: diacylglycerol acyltransferase (18:1(9Z)) (PLDAGAT1819Z1819Z1819Z2)
   1,2-Diacyl-sn-glycerol (1,2-di-(9Z)-octadecenoyl, 18:1(9Z)/18:1(9Z)) + 1-octadecanoyl,2-(9Z)-octadecenoyl-sn-glycerol 3-phosphate -> 1-octadecanoyl-sn-glycerol 3-phosphate + Triacylglycerol (18:1(9Z)/18:1(9Z)/18:1(9Z))  (cytosol)
   Genes: NEPG_01706-t26_1-p1

79. Phospholipid: diacylglycerol acyltransferase (18:1(9Z)) (PLDAGAT1801819Z1819Z2)
   1,2-Diacyl-sn-glycerol (1-octadecanoyl,2-(9Z)-octadecenoyl, 18:0/18:1(9Z)) + 1-octadecanoyl,2-(9Z)-octadecenoyl-sn-glycerol 3-phosphate -> 1-octadecanoyl-sn-glycerol 3-phosphate + Triacylglycerol (18:0/18:1(9Z)/18:1(9Z))  (cytosol)
   Genes: NEPG_01706-t26_1-p1

80. Phospholipid: diacylglycerol acyltransferase (18:1(9Z)) (PLDAGAT1601819Z1819Z2)
   1,2-Diacyl-sn-glycerol (1-hexadecanoyl,2-(9Z)-octadecenoyl, 16:0/18:1(9Z)) + 1-octadecanoyl,2-(9Z)-octadecenoyl-sn-glycerol 3-phosphate -> 1-octadecanoyl-sn-glycerol 3-phosphate + Triacylglycerol (16:0/18:1(9Z)/18:1(9Z))  (cytosol)
   Genes: NEPG_01706-t26_1-p1

81. Phospholipid: diacylglycerol acyltransferase (18:1(9Z)) (PLDAGAT18111Z18111Z1819Z2)
   1,2-Diacyl-sn-glycerol (1,2-di-(11Z)-octadecenoyl, 18:1(11Z)/18:1(11Z)) + 1-octadecanoyl,2-(9Z)-octadecenoyl-sn-glycerol 3-phosphate -> 1-octadecanoyl-sn-glycerol 3-phosphate + Triacylglycerol (18:1(11Z)/18:1(11Z)/18:1(9Z))  (cytosol)
   Genes: NEPG_01706-t26_1-p1

82. Phospholipid: diacylglycerol acyltransferase (18:1(9Z)) (PLDAGAT18111Z1819Z1819Z2)
   1,2-Diacyl-sn-glycerol (1-(11Z)-octadecenoyl,2-(9Z)-octadecenoyl, 18:1(11Z)/18:1(9Z)) + 1-octadecanoyl,2-(9Z)-octadecenoyl-sn-glycerol 3-phosphate -> 1-octadecanoyl-sn-glycerol 3-phosphate + Triacylglycerol (18:1(11Z)/18:1(9Z)/18:1(9Z))  (cytosol)
   Genes: NEPG_01706-t26_1-p1

83. Delta5 desaturase (18:1(11Z)/18:3(5Z,9Z,12Z)) (PE) (PED5DS18111Z1835Z9Z12Z)
   2 NADH + O2 + Phosphatidylethanolamine (18:1(11Z)/18:2(9Z,12Z)) -> 2 H2O + 2 NAD+ + Phosphatidylethanolamine (18:1(11Z)/18:3(5Z,9Z,12Z))  (cytosol)
   Genes: NEPG_00838-t26_1-p1

84. Triglycerol synthesis (TRIGS_SC)
   0.01 1 2 Diacylglycerol yeast specific + 0.02 Decanoyl-CoA (n-C10:0CoA) + 0.06 Dodecanoyl-CoA (n-C12:0CoA) + 0.17 Hexadecenoyl-CoA (n-C16:1CoA) + 0.09 Octadecynoyl CoA n C182CoA + 0.24 Octadecenoyl-CoA (n-C18:1CoA) + 0.27 Palmitoyl-CoA (n-C16:0CoA) + 0.05 Stearoyl-CoA (n-C18:0CoA) + 0.1 Tetradecanoyl-CoA (n-C14:0CoA) -> CoA + 0.01 Triglyceride yeast specific  (cytosol)
   Genes: NEPG_00221-t26_1-p1

85. Delta5 desaturase (16:0/18:3(5Z,9Z,12Z)) (DGTSD5DS1601835Z9Z12Z)
   Diacylglyceryl-N,N,N-trimethylhomoserine (16:0/18:2(9Z,12Z)) + 2 NADH + O2 -> Diacylglyceryl-N,N,N-trimethylhomoserine (16:0/18:3(5Z,9Z,12Z)) + 2 H2O + 2 NAD+  (cytosol)
   Genes: NEPG_00838-t26_1-p1

86. Delta5 desaturase (18:1(11Z)/18:3(5Z,9Z,12Z)) (DGTS) (DGTSD5DS18111Z1835Z9Z12Z)
   Diacylglyceryl-N,N,N-trimethylhomoserine (18:1(11Z)/18:2(9Z,12Z)) + 2 NADH + O2 -> Diacylglyceryl-N,N,N-trimethylhomoserine (18:1(11Z)/18:3(5Z,9Z,12Z)) + 2 H2O + 2 NAD+  (cytosol)
   Genes: NEPG_00838-t26_1-p1

87. Long-chain acyl-CoA synthetase (18:0) (FACOAL180_1)
   ATP + CoA + Octadecanoate (n-C18:0) -> AMP + Octadecanoyl-coa + Diphosphate  (cytosol)
   Genes: NEPG_02049-t26_1-p1

88. Glycerol-3-phosphate: acyl-coa acyltransferase (18:0) (G3PAT180_1)
   Glycerol 3-phosphate + Octadecanoyl-coa -> 1-octadecanoyl-sn-glycerol 3-phosphate + CoA  (cytosol)
   Genes: NEPG_02396-t26_1-p1

89. Delta5 desaturase (18:0/18:3(5Z,9Z,12Z)) (PED5DS1801835Z9Z12Z)
   2 NADH + O2 + Phosphatidylethanolamine (18:0/18:2(9Z,12Z)) -> 2 H2O + 2 NAD+ + Phosphatidylethanolamine (18:0/18:3(5Z,9Z,12Z))  (cytosol)
   Genes: NEPG_00838-t26_1-p1